# Biosynthesis of amino acids - Sinorhizobium fredii NGR234
KEGG pathway rhi01230
Organism: Sinorhizobium fredii NGR234 (Prokaryotes > Bacteria > Alphaproteobacteria > Sinorhizobium)
The steps and any description are KEGG's general ones. This genome's genes are matched to them by orthology.
Class: Pathway map

[Valine/isoleucine biosynthesis, pyruvate => valine / 2-oxobutanoate => isoleucine (module M00019, complete in this genome)]
Step 1: Pyruvate => (S)-2-Acetolactate. (S)-2-Acetolactate + CO2 <=> 2 Pyruvate (R00226, EC 2.2.1.6). Catalysed by acetolactate synthase I/II/III large subunit: NGR_b03050, atrC (NGR_b10620), NGR_b16080, NGR_c01990, ilvI (NGR_c20170), ilvG (NGR_c21360); acetolactate synthase I/III small subunit: ilvH (NGR_c20160).
Step 2: (S)-2-Acetolactate <=> 3-Hydroxy-3-methyl-2-oxobutanoic acid (R05071, EC 1.1.1.86). Catalysed by ketol-acid reductoisomerase: ilvC (NGR_c19760).
Step 3: 3-Hydroxy-3-methyl-2-oxobutanoic acid => (R)-2,3-Dihydroxy-3-methylbutanoate. (R)-2,3-Dihydroxy-3-methylbutanoate + NADP+ <=> 3-Hydroxy-3-methyl-2-oxobutanoic acid + NADPH + H+ (R04440, EC 1.1.1.86). Catalysed by ketol-acid reductoisomerase: ilvC.
Alternative to steps 2-3: (S)-2-Acetolactate => (R)-2,3-Dihydroxy-3-methylbutanoate. (R)-2,3-Dihydroxy-3-methylbutanoate + NADP+ <=> (S)-2-Acetolactate + NADPH + H+ (R04439, EC 1.1.1.86). Catalysed by ketol-acid reductoisomerase: ilvC.
Step 4: (R)-2,3-Dihydroxy-3-methylbutanoate => 3-Methyl-2-oxobutanoic acid. (R)-2,3-Dihydroxy-3-methylbutanoate <=> 3-Methyl-2-oxobutanoic acid + H2O (R04441, EC 4.2.1.9). Catalysed by dihydroxy-acid dehydratase: ilvD1 (NGR_c28820).
Step 5: 3-Methyl-2-oxobutanoic acid <=> L-Valine. L-Valine + 2-Oxoglutarate <=> 3-Methyl-2-oxobutanoic acid + L-Glutamate (R01214, EC 2.6.1.42). Catalysed by branched-chain amino acid aminotransferase: NGR_c07270, ilvE (NGR_c35490).
Step 6: New starting compound: 2-Oxobutanoate => (S)-2-Aceto-2-hydroxybutanoate. Pyruvate + 2-Oxobutanoate <=> (S)-2-Aceto-2-hydroxybutanoate + CO2 (R08648, EC 2.2.1.6). Catalysed by acetolactate synthase I/II/III large subunit: NGR_b03050, atrC, NGR_b16080, NGR_c01990, ilvI, ilvG; acetolactate synthase I/III small subunit: ilvH.
Step 7: (S)-2-Aceto-2-hydroxybutanoate <=> (R)-3-Hydroxy-3-methyl-2-oxopentanoate (R05069, EC 1.1.1.86). Catalysed by ketol-acid reductoisomerase: ilvC.
Step 8: (R)-3-Hydroxy-3-methyl-2-oxopentanoate => (R)-2,3-Dihydroxy-3-methylpentanoate. (R)-2,3-Dihydroxy-3-methylpentanoate + NADP+ <=> (R)-3-Hydroxy-3-methyl-2-oxopentanoate + NADPH + H+ (R05068, EC 1.1.1.86). Catalysed by ketol-acid reductoisomerase: ilvC.
Step 9: (R)-2,3-Dihydroxy-3-methylpentanoate => (S)-3-Methyl-2-oxopentanoic acid. (R)-2,3-Dihydroxy-3-methylpentanoate <=> (S)-3-Methyl-2-oxopentanoic acid + H2O (R05070, EC 4.2.1.9). Catalysed by dihydroxy-acid dehydratase: ilvD1.
Step 10: (S)-3-Methyl-2-oxopentanoic acid <=> L-Isoleucine. L-Isoleucine + 2-Oxoglutarate <=> (S)-3-Methyl-2-oxopentanoic acid + L-Glutamate (R02199, EC 2.6.1.42). Catalysed by branched-chain amino acid aminotransferase: NGR_c07270, ilvE.

[Lysine biosynthesis, succinyl-DAP pathway, aspartate => lysine (module M00016, complete in this genome)]
Step 1: L-Aspartate => 4-Phospho-L-aspartate. ATP + L-Aspartate <=> ADP + 4-Phospho-L-aspartate (R00480, EC 2.7.2.4). Catalysed by aspartate kinase: lysC (NGR_c26590).
Step 2: 4-Phospho-L-aspartate => L-Aspartate 4-semialdehyde. L-Aspartate 4-semialdehyde + Orthophosphate + NADP+ <=> 4-Phospho-L-aspartate + NADPH + H+ (R02291, EC 1.2.1.11). Catalysed by aspartate-semialdehyde dehydrogenase: NGR_c33220.
Step 3: L-Aspartate 4-semialdehyde => (2S,4S)-4-Hydroxy-2,3,4,5-tetrahydrodipicolinate. L-Aspartate 4-semialdehyde + Pyruvate <=> (2S,4S)-4-Hydroxy-2,3,4,5-tetrahydrodipicolinate + H2O (R10147, EC 4.3.3.7). Catalysed by 4-hydroxy-tetrahydrodipicolinate synthase: NGR_b00160, NGR_b08920, NGR_b17190, dapA (NGR_c08200), NGR_c26410, NGR_c30190.
Step 4: (2S,4S)-4-Hydroxy-2,3,4,5-tetrahydrodipicolinate => 2,3,4,5-Tetrahydrodipicolinate. 2,3,4,5-Tetrahydrodipicolinate + NAD+ + H2O <=> (2S,4S)-4-Hydroxy-2,3,4,5-tetrahydrodipicolinate + NADH + H+ (R04198, EC 1.17.1.8). Catalysed by 4-hydroxy-tetrahydrodipicolinate reductase: dapB (NGR_c34880). Alternatively: 2,3,4,5-Tetrahydrodipicolinate + NADP+ + H2O <=> (2S,4S)-4-Hydroxy-2,3,4,5-tetrahydrodipicolinate + NADPH + H+ (R04199, EC 1.17.1.8). Catalysed by 4-hydroxy-tetrahydrodipicolinate reductase: dapB.
Step 5: 2,3,4,5-Tetrahydrodipicolinate => N-Succinyl-2-L-amino-6-oxoheptanedioate. Succinyl-CoA + 2,3,4,5-Tetrahydrodipicolinate + H2O <=> CoA + N-Succinyl-2-L-amino-6-oxoheptanedioate (R04365, EC 2.3.1.117). Catalysed by 2,3,4,5-tetrahydropyridine-2,6-dicarboxylate N-succinyltransferase: dapD (NGR_c00680).
Step 6: N-Succinyl-2-L-amino-6-oxoheptanedioate => N-Succinyl-LL-2,6-diaminoheptanedioate. N-Succinyl-LL-2,6-diaminoheptanedioate + 2-Oxoglutarate <=> N-Succinyl-2-L-amino-6-oxoheptanedioate + L-Glutamate (R04475, EC 2.6.1.17). Catalysed by acetylornithine/N-succinyldiaminopimelate aminotransferase: argD (NGR_c01510).
Step 7: N-Succinyl-LL-2,6-diaminoheptanedioate => LL-2,6-Diaminoheptanedioate. N-Succinyl-LL-2,6-diaminoheptanedioate + H2O <=> Succinate + LL-2,6-Diaminoheptanedioate (R02734, EC 3.5.1.18). Catalysed by succinyl-diaminopimelate desuccinylase: dapE (NGR_c00610).
Step 8: LL-2,6-Diaminoheptanedioate <=> meso-2,6-Diaminoheptanedioate (R02735, EC 5.1.1.7). Catalysed by diaminopimelate epimerase: dapF (NGR_c32280).
Step 9: meso-2,6-Diaminoheptanedioate => L-Lysine. meso-2,6-Diaminoheptanedioate <=> L-Lysine + CO2 (R00451, EC 4.1.1.20). Catalysed by diaminopimelate decarboxylase: NGR_a00720, NGR_b03530, NGR_c26960.

[Histidine biosynthesis, PRPP => histidine (module M00026, complete in this genome)]
Step 1: 5-Phospho-alpha-D-ribose 1-diphosphate => 1-(5-Phospho-D-ribosyl)-ATP. 1-(5-Phospho-D-ribosyl)-ATP + Diphosphate <=> ATP + 5-Phospho-alpha-D-ribose 1-diphosphate (R01071, EC 2.4.2.17). Catalysed by ATP phosphoribosyltransferase: hisG (NGR_c04030); ATP phosphoribosyltransferase regulatory subunit: NGR_c04020.
Step 2: 1-(5-Phospho-D-ribosyl)-ATP => Phosphoribosyl-AMP. 1-(5-Phospho-D-ribosyl)-ATP + H2O <=> Phosphoribosyl-AMP + Diphosphate (R04035, EC 3.6.1.31). Catalysed by phosphoribosyl-ATP pyrophosphohydrolase: hisE (NGR_c33990).
Step 3: Phosphoribosyl-AMP => 5-(5-Phospho-D-ribosylaminoformimino)-1-(5-phosphoribosyl)-imidazole-4-carboxamide. Phosphoribosyl-AMP + H2O <=> 5-(5-Phospho-D-ribosylaminoformimino)-1-(5-phosphoribosyl)-imidazole-4-carboxamide (R04037, EC 3.5.4.19). Catalysed by phosphoribosyl-AMP cyclohydrolase: hisI (NGR_c12560).
Step 4: 5-(5-Phospho-D-ribosylaminoformimino)-1-(5-phosphoribosyl)-imidazole-4-carboxamide <=> N-(5'-Phospho-D-1'-ribulosylformimino)-5-amino-1-(5''-phospho-D-ribosyl)-4-imidazolecarboxamide (R04640, EC 5.3.1.16). Catalysed by phosphoribosylformimino-5-aminoimidazole carboxamide ribotide isomerase: hisA (NGR_c34010).
Step 5: N-(5'-Phospho-D-1'-ribulosylformimino)-5-amino-1-(5''-phospho-D-ribosyl)-4-imidazolecarboxamide => D-erythro-1-(Imidazol-4-yl)glycerol 3-phosphate. N-(5'-Phospho-D-1'-ribulosylformimino)-5-amino-1-(5''-phospho-D-ribosyl)-4-imidazolecarboxamide + L-Glutamine <=> D-erythro-1-(Imidazol-4-yl)glycerol 3-phosphate + 1-(5'-Phosphoribosyl)-5-amino-4-imidazolecarboxamide + L-Glutamate (R04558, EC 4.3.2.10). Catalysed by imidazole glycerol-phosphate synthase subunit HisF: hisF (NGR_c34000); imidazole glycerol-phosphate synthase subunit HisH: hisH (NGR_c34020).
Step 6: D-erythro-1-(Imidazol-4-yl)glycerol 3-phosphate => 3-(Imidazol-4-yl)-2-oxopropyl phosphate. D-erythro-1-(Imidazol-4-yl)glycerol 3-phosphate <=> 3-(Imidazol-4-yl)-2-oxopropyl phosphate + H2O (R03457, EC 4.2.1.19). Catalysed by imidazoleglycerol-phosphate dehydratase: hisB (NGR_c34040).
Step 7: 3-(Imidazol-4-yl)-2-oxopropyl phosphate => L-Histidinol phosphate. L-Histidinol phosphate + 2-Oxoglutarate <=> 3-(Imidazol-4-yl)-2-oxopropyl phosphate + L-Glutamate (R03243, EC 2.6.1.9). Catalysed by histidinol-phosphate aminotransferase: NGR_a01000, NGR_c08100, hisC1 (NGR_c27080), hisC2 (NGR_c32780).
Step 8: L-Histidinol phosphate => L-Histidinol. L-Histidinol phosphate + H2O <=> L-Histidinol + Orthophosphate (R03013, EC 3.1.3.15). Catalysed by histidinol-phosphatase: NGR_b16140, NGR_c28730.
Step 9: L-Histidinol => L-Histidinal. L-Histidinol + NAD+ <=> L-Histidinal + NADH + H+ (R03012, EC 1.1.1.23). Catalysed by histidinol dehydrogenase: hisD2 (NGR_c02240).
Step 10: L-Histidinal => L-Histidine. L-Histidinal + H2O + NAD+ <=> L-Histidine + NADH + H+ (R01163, EC 1.1.1.23). Catalysed by histidinol dehydrogenase: hisD2.

[Shikimate pathway, phosphoenolpyruvate + erythrose-4P => chorismate (module M00022, complete in this genome)]
Step 1: Phosphoenolpyruvate + D-Erythrose 4-phosphate => 2-Dehydro-3-deoxy-D-arabino-heptonate 7-phosphate. Phosphoenolpyruvate + D-Erythrose 4-phosphate + H2O <=> 2-Dehydro-3-deoxy-D-arabino-heptonate 7-phosphate + Orthophosphate (R01826, EC 2.5.1.54). Catalysed by 3-deoxy-7-phosphoheptulonate synthase: NGR_b02100, NGR_c16990.
Step 2: 2-Dehydro-3-deoxy-D-arabino-heptonate 7-phosphate => 3-Dehydroquinate. 2-Dehydro-3-deoxy-D-arabino-heptonate 7-phosphate <=> 3-Dehydroquinate + Orthophosphate (R03083, EC 4.2.3.4). Catalysed by 3-dehydroquinate synthase: aroB (NGR_c27220).
Step 3: 3-Dehydroquinate => 3-Dehydroshikimate. 3-Dehydroquinate <=> 3-Dehydroshikimate + H2O (R03084, EC 4.2.1.10). Catalysed by 3-dehydroquinate dehydratase II: aroQ1 (NGR_b06020), aroQ2 (NGR_c11090).
Step 4: 3-Dehydroshikimate => Shikimate. Shikimate + NADP+ <=> 3-Dehydroshikimate + NADPH + H+ (R02413, EC 1.1.1.25). Catalysed by shikimate dehydrogenase: aroE (NGR_c33520).
Step 5: Shikimate => Shikimate 3-phosphate. ATP + Shikimate <=> ADP + Shikimate 3-phosphate (R02412, EC 2.7.1.71). Catalysed by shikimate kinase: NGR_c27230.
Step 6: Shikimate 3-phosphate => 5-O-(1-Carboxyvinyl)-3-phosphoshikimate. Phosphoenolpyruvate + Shikimate 3-phosphate <=> Orthophosphate + 5-O-(1-Carboxyvinyl)-3-phosphoshikimate (R03460, EC 2.5.1.19). Catalysed by 3-phosphoshikimate 1-carboxyvinyltransferase: aroA (NGR_c35830).
Step 7: 5-O-(1-Carboxyvinyl)-3-phosphoshikimate => Chorismate. 5-O-(1-Carboxyvinyl)-3-phosphoshikimate <=> Chorismate + Orthophosphate (R01714, EC 4.2.3.5). Catalysed by chorismate synthase: aroC (NGR_c05200).

[Tryptophan biosynthesis, chorismate => tryptophan (module M00023, complete in this genome)]
Step 1: Chorismate => Anthranilate. Chorismate + Ammonia <=> Anthranilate + Pyruvate + H2O (R00985, EC 4.1.3.27). Catalysed by anthranilate synthase: trpE (NGR_c23510). Alternatively: Chorismate + L-Glutamine <=> Anthranilate + Pyruvate + L-Glutamate (R00986, EC 4.1.3.27). Catalysed by anthranilate synthase: trpE.
Step 2: Anthranilate => N-(5-Phospho-D-ribosyl)anthranilate. N-(5-Phospho-D-ribosyl)anthranilate + Diphosphate <=> Anthranilate + 5-Phospho-alpha-D-ribose 1-diphosphate (R01073, EC 2.4.2.18). Catalysed by anthranilate phosphoribosyltransferase: trpD (NGR_c14600).
Step 3: N-(5-Phospho-D-ribosyl)anthranilate <=> 1-(2-Carboxyphenylamino)-1-deoxy-D-ribulose 5-phosphate (R03509, EC 5.3.1.24). Catalysed by phosphoribosylanthranilate isomerase: trpF (NGR_c33770).
Step 4: 1-(2-Carboxyphenylamino)-1-deoxy-D-ribulose 5-phosphate => Indoleglycerol phosphate. 1-(2-Carboxyphenylamino)-1-deoxy-D-ribulose 5-phosphate <=> Indoleglycerol phosphate + CO2 + H2O (R03508, EC 4.1.1.48). Catalysed by indole-3-glycerol phosphate synthase: trpC (NGR_c14590).
Step 5: Indoleglycerol phosphate => L-Tryptophan. L-Serine + Indoleglycerol phosphate <=> L-Tryptophan + D-Glyceraldehyde 3-phosphate + H2O (R02722, EC 4.2.1.20). Catalysed by tryptophan synthase alpha chain: trpA (NGR_c33790); tryptophan synthase beta chain: trpB (NGR_c33780).

[Ornithine biosynthesis, glutamate => ornithine (module M00028, complete in this genome)]
Step 1: L-Glutamate => N-Acetyl-L-glutamate. Acetyl-CoA + L-Glutamate <=> CoA + N-Acetyl-L-glutamate (R00259, EC 2.3.1.1). Catalysed by glutamate N-acetyltransferase / amino-acid N-acetyltransferase: argJ (NGR_c26700).
Step 2: N-Acetyl-L-glutamate => N-Acetyl-L-glutamate 5-phosphate. ATP + N-Acetyl-L-glutamate <=> ADP + N-Acetyl-L-glutamate 5-phosphate (R02649, EC 2.7.2.8). Catalysed by acetylglutamate kinase: argB (NGR_c00740).
Step 3: N-Acetyl-L-glutamate 5-phosphate => N-Acetyl-L-glutamate 5-semialdehyde. N-Acetyl-L-glutamate 5-semialdehyde + Orthophosphate + NADP+ <=> N-Acetyl-L-glutamate 5-phosphate + NADPH + H+ (R03443, EC 1.2.1.38). Catalysed by N-acetyl-gamma-glutamyl-phosphate reductase: NGR_c10190.
Step 4: N-Acetyl-L-glutamate 5-semialdehyde => N-Acetylornithine. N-Acetylornithine + 2-Oxoglutarate <=> N-Acetyl-L-glutamate 5-semialdehyde + L-Glutamate (R02283, EC 2.6.1.11). Catalysed by acetylornithine/N-succinyldiaminopimelate aminotransferase: argD.
Step 5: N-Acetylornithine => L-Ornithine. N-Acetylornithine + H2O <=> Acetate + L-Ornithine (R00669, EC 3.5.1.16). Catalysed by acetylornithine deacetylase: NGR_b06380. Alternatively: N-Acetylornithine + L-Glutamate <=> L-Ornithine + N-Acetyl-L-glutamate (R02282, EC 2.3.1.35). Catalysed by glutamate N-acetyltransferase / amino-acid N-acetyltransferase: argJ.

[Glycolysis, core module involving three-carbon compounds (module M00002, complete in this genome)]
Step 1: Glycerone phosphate <=> D-Glyceraldehyde 3-phosphate. D-Glyceraldehyde 3-phosphate <=> Glycerone phosphate (R01015, EC 5.3.1.1). Catalysed by triosephosphate isomerase (TIM): NGR_c12760.
Step 2: D-Glyceraldehyde 3-phosphate <=> 3-Phospho-D-glyceroyl phosphate. D-Glyceraldehyde 3-phosphate + Orthophosphate + NAD+ <=> 3-Phospho-D-glyceroyl phosphate + NADH + H+ (R01061, EC 1.2.1.12). Catalysed by glyceraldehyde 3-phosphate dehydrogenase (phosphorylating): NGR_c28070.
Step 3: 3-Phospho-D-glyceroyl phosphate <=> 3-Phospho-D-glycerate. ATP + 3-Phospho-D-glycerate <=> ADP + 3-Phospho-D-glyceroyl phosphate (R01512, EC 2.7.2.3). Catalysed by phosphoglycerate kinase: NGR_c28090.
Step 4: 3-Phospho-D-glycerate <=> 2-Phospho-D-glycerate. 2-Phospho-D-glycerate <=> 3-Phospho-D-glycerate (R01518, EC 5.4.2.11). Catalysed by 2,3-bisphosphoglycerate-dependent phosphoglycerate mutase: gpmA (NGR_c34890).
Step 5: 2-Phospho-D-glycerate <=> Phosphoenolpyruvate. 2-Phospho-D-glycerate <=> Phosphoenolpyruvate + H2O (R00658, EC 4.2.1.11). Catalysed by enolase 1/2/3: NGR_c12800.
Step 6: Phosphoenolpyruvate => Pyruvate. ATP + Pyruvate <=> ADP + Phosphoenolpyruvate (R00200, EC 2.7.1.40). Catalysed by pyruvate kinase: NGR_c28350.

[Threonine biosynthesis, aspartate => homoserine => threonine (module M00018, complete in this genome)]
Step 1: L-Aspartate => 4-Phospho-L-aspartate. Reaction R00480 (lysC), as in step 1 of module M00016.
Step 2: 4-Phospho-L-aspartate => L-Aspartate 4-semialdehyde. Reaction R02291 (NGR_c33220), as in step 2 of module M00016.
Step 3: L-Aspartate 4-semialdehyde => L-Homoserine. L-Homoserine + NAD+ <=> L-Aspartate 4-semialdehyde + NADH + H+ (R01773, EC 1.1.1.3). Catalysed by homoserine dehydrogenase: thrA (NGR_b07030), thrA (NGR_c14020). Alternatively: L-Homoserine + NADP+ <=> L-Aspartate 4-semialdehyde + NADPH + H+ (R01775, EC 1.1.1.3). Catalysed by homoserine dehydrogenase: thrA.
Step 4: L-Homoserine => O-Phospho-L-homoserine. ATP + L-Homoserine <=> ADP + O-Phospho-L-homoserine (R01771, EC 2.7.1.39). Catalysed by homoserine kinase type II: thrB (NGR_b07000), thrB (NGR_c05340).
Step 5: O-Phospho-L-homoserine => L-Threonine. O-Phospho-L-homoserine + H2O <=> L-Threonine + Orthophosphate (R01466, EC 4.2.3.1). Catalysed by threonine synthase: thrC (NGR_c05430).

[Pentose phosphate pathway, non-oxidative phase, fructose-6P => ribose-5P (module M00007, complete in this genome)]
Step 1: D-Fructose 6-phosphate + D-Glyceraldehyde 3-phosphate <=> D-Erythrose 4-phosphate + D-Xylulose 5-phosphate (R01067, EC 2.2.1.1). Catalysed by transketolase: NGR_a02440, NGR_a02450, cbbT (NGR_c06570), NGR_c28060.
Step 2: D-Erythrose 4-phosphate + D-Fructose 6-phosphate <=> Sedoheptulose 7-phosphate + D-Glyceraldehyde 3-phosphate. Sedoheptulose 7-phosphate + D-Glyceraldehyde 3-phosphate <=> D-Erythrose 4-phosphate + D-Fructose 6-phosphate (R08575, EC 2.2.1.2). Catalysed by transaldolase: NGR_c31170.
Step 3: Sedoheptulose 7-phosphate + D-Glyceraldehyde 3-phosphate <=> D-Ribose 5-phosphate + D-Xylulose 5-phosphate (R01641, EC 2.2.1.1). Catalysed by transketolase: NGR_a02440, NGR_a02450, cbbT, NGR_c28060.
Step 4: D-Xylulose 5-phosphate <=> D-Ribulose 5-phosphate. D-Ribulose 5-phosphate <=> D-Xylulose 5-phosphate (R01529, EC 5.1.3.1). Catalysed by ribulose-phosphate 3-epimerase: rpe (NGR_c15200).
Step 5: D-Ribulose 5-phosphate <=> D-Ribose 5-phosphate. D-Ribose 5-phosphate <=> D-Ribulose 5-phosphate (R01056, EC 5.3.1.6). Catalysed by ribose 5-phosphate isomerase A: rpiA (NGR_c17020).

[Serine biosynthesis, glycerate-3P => serine (module M00020, complete in this genome)]
Step 1: 3-Phospho-D-glycerate <=> 3-Phosphonooxypyruvate. 3-Phospho-D-glycerate + NAD+ <=> 3-Phosphonooxypyruvate + NADH + H+ (R01513, EC 1.1.1.95). Catalysed by D-3-phosphoglycerate dehydrogenase / 2-oxoglutarate reductase: NGR_b17460, NGR_c27700.
Step 2: 3-Phosphonooxypyruvate <=> O-Phospho-L-serine. O-Phospho-L-serine + 2-Oxoglutarate <=> 3-Phosphonooxypyruvate + L-Glutamate (R04173, EC 2.6.1.52). Catalysed by phosphoserine aminotransferase: serC (NGR_c27710).
Step 3: O-Phospho-L-serine => L-Serine. O-Phospho-L-serine + H2O <=> L-Serine + Orthophosphate (R00582, EC 3.1.3.3). Catalysed by phosphoserine phosphatase: serB (NGR_c20220).

[Phenylalanine biosynthesis, chorismate => phenylpyruvate => phenylalanine (module M00024, complete in this genome)]
Step 1: Chorismate <=> Prephenate (R01715, EC 5.4.99.5). Catalysed by chorismate mutase: NGR_c32240.
Step 2: Prephenate => Phenylpyruvate. Prephenate <=> Phenylpyruvate + H2O + CO2 (R01373, EC 4.2.1.51). Catalysed by prephenate dehydratase: pheA (NGR_c35520).
Step 3: Phenylpyruvate => L-Phenylalanine. L-Phenylalanine + 2-Oxoglutarate <=> Phenylpyruvate + L-Glutamate (R00694, EC 2.6.1.1, 2.6.1.57, 2.6.1.9). Catalysed by aspartate aminotransferase: NGR_b01730, aatA1 (NGR_b03080), aatA3 (NGR_c22760), attA1 (NGR_c32960), aatA2 (NGR_c34380); histidinol-phosphate aminotransferase: NGR_a01000, NGR_c08100, hisC1, hisC2; aromatic-amino-acid transaminase: NGR_c36470.

[Tyrosine biosynthesis, chorismate => arogenate => tyrosine (module M00040, complete in this genome)]
Step 1: Chorismate => Prephenate. Reaction R01715 (NGR_c32240), as in step 1 of module M00024.
Step 2: Prephenate => L-Arogenate. Oxaloacetate + L-Arogenate <=> L-Aspartate + Prephenate (R01731, EC 2.6.1.57). Catalysed by aromatic-amino-acid transaminase: NGR_c36470.
Step 3: L-Arogenate => L-Tyrosine. L-Arogenate + NAD+ <=> L-Tyrosine + CO2 + NADH + H+ (R00732, EC 1.3.1.43). Catalysed by cyclohexadieny/prephenate dehydrogenase: tyrC (NGR_c27070).

[Citrate cycle, first carbon oxidation, oxaloacetate => 2-oxoglutarate (module M00010, complete in this genome)]
Step 1: Oxaloacetate + Acetyl-CoA => Citrate. Citrate + CoA <=> Acetyl-CoA + H2O + Oxaloacetate (R00351, EC 2.3.3.1). Catalysed by citrate synthase: NGR_b20930, gltA (NGR_c13470).
Step 2: Citrate => Isocitrate. Citrate <=> cis-Aconitate + H2O (R01325, EC 4.2.1.3). Catalysed by aconitate hydratase: NGR_b07740, acnA (NGR_c32380). Then: Isocitrate <=> cis-Aconitate + H2O (R01900, EC 4.2.1.3). Catalysed by aconitate hydratase: NGR_b07740, acnA. Alternatively: Citrate <=> Isocitrate (R01324, EC 4.2.1.3). Catalysed by aconitate hydratase: NGR_b07740, acnA.
Step 3: Isocitrate => 2-Oxoglutarate. Isocitrate + NADP+ <=> Oxalosuccinate + NADPH + H+ (R01899, EC 1.1.1.42). Catalysed by isocitrate dehydrogenase: icd (NGR_c16430). Then: Oxalosuccinate <=> 2-Oxoglutarate + CO2 (R00268, EC 1.1.1.42). Catalysed by isocitrate dehydrogenase: icd. Alternatively: Isocitrate + NADP+ <=> 2-Oxoglutarate + CO2 + NADPH + H+ (R00267, EC 1.1.1.42). Catalysed by isocitrate dehydrogenase: icd.

[Proline biosynthesis, glutamate => proline (module M00015, complete in this genome)]
Step 1: L-Glutamate => L-Glutamyl 5-phosphate. ATP + L-Glutamate <=> ADP + L-Glutamyl 5-phosphate (R00239, EC 2.7.2.11). Catalysed by glutamate 5-kinase: proB (NGR_c31710).
Step 2: L-Glutamyl 5-phosphate => L-Glutamate 5-semialdehyde. L-Glutamate 5-semialdehyde + Orthophosphate + NADP+ <=> L-Glutamyl 5-phosphate + NADPH + H+ (R03313, EC 1.2.1.41). Catalysed by glutamate-5-semialdehyde dehydrogenase: proA (NGR_c31720).
Step 3: L-Glutamate 5-semialdehyde => (S)-1-Pyrroline-5-carboxylate. L-Glutamate 5-semialdehyde <=> (S)-1-Pyrroline-5-carboxylate + H2O (R03314). Non-enzymatic.
Step 4: (S)-1-Pyrroline-5-carboxylate => L-Proline. L-Proline + NADP+ <=> (S)-1-Pyrroline-5-carboxylate + NADPH + H+ (R01251, EC 1.5.1.2). Catalysed by pyrroline-5-carboxylate reductase: proC2 (NGR_c22890), proC1 (NGR_c30250).

[Arginine biosynthesis, ornithine => arginine (module M00844, complete in this genome)]
Step 1: Carbamoyl phosphate + L-Ornithine => L-Citrulline. Carbamoyl phosphate + L-Ornithine <=> Orthophosphate + L-Citrulline (R01398, EC 2.1.3.3). Catalysed by ornithine carbamoyltransferase: argF (NGR_c01520).
Step 2: L-Citrulline + L-Aspartate => N-(L-Arginino)succinate. ATP + L-Citrulline + L-Aspartate <=> AMP + Diphosphate + N-(L-Arginino)succinate (R01954, EC 6.3.4.5). Catalysed by argininosuccinate synthase: argG (NGR_c32540).
Step 3: N-(L-Arginino)succinate => L-Arginine + Fumarate. N-(L-Arginino)succinate <=> Fumarate + L-Arginine (R01086, EC 4.3.2.1). Catalysed by argininosuccinate lyase: argH (NGR_c26940).

[Cysteine biosynthesis, serine => cysteine (module M00021, complete in this genome)]
Step 1: L-Serine => O-Acetyl-L-serine. L-Serine + Acetyl-CoA <=> O-Acetyl-L-serine + CoA (R00586, EC 2.3.1.30). Catalysed by serine O-acetyltransferase: cysE (NGR_c13220).
Step 2: O-Acetyl-L-serine + Hydrogen sulfide => L-Cysteine. O-Acetyl-L-serine + Hydrogen sulfide <=> L-Cysteine + Acetate (R00897, EC 2.5.1.47). Catalysed by cysteine synthase: cysK2 (NGR_c14980), cysK1 (NGR_c36850).

[Methionine biosynthesis, aspartate => homoserine => methionine (module M00017, partly present)]
Step 1: L-Aspartate => 4-Phospho-L-aspartate. Reaction R00480 (lysC), as in step 1 of module M00016.
Step 2: 4-Phospho-L-aspartate => L-Aspartate 4-semialdehyde. Reaction R02291 (NGR_c33220), as in step 2 of module M00016.
Step 3: L-Aspartate 4-semialdehyde => L-Homoserine. Reaction R01773 (thrA), as in step 3 of module M00018. Alternatively: Reaction R01775 (thrA), as in step 3 of module M00018.
Step 4: L-Homoserine => O-Succinyl-L-homoserine. Succinyl-CoA + L-Homoserine <=> CoA + O-Succinyl-L-homoserine (R01777, EC 2.3.1.46). Catalysed by homoserine O-succinyltransferase/O-acetyltransferase: metA (NGR_c31610).
Step 5: O-Succinyl-L-homoserine => L-Cystathionine. Reaction R03260. No gene is listed for this step.
Step 6: From the product of step 3: L-Homoserine => O-Phospho-L-homoserine. Reaction R01771 (thrB), as in step 4 of module M00018.
Step 7: O-Phospho-L-homoserine => L-Cystathionine. Reaction R13363. No gene is listed for this step.
Step 8: L-Cystathionine => L-Homocysteine. L-Cystathionine + H2O <=> L-Homocysteine + Ammonia + Pyruvate (R01286, EC 4.4.1.13). Catalysed by cysteine-S-conjugate beta-lyase: metC (NGR_c13180).
Step 9: L-Homocysteine => L-Methionine. 5-Methyltetrahydrofolate + L-Homocysteine <=> Tetrahydrofolate + L-Methionine (R00946, EC 2.1.1.13). Catalysed by 5-methyltetrahydrofolate--homocysteine methyltransferase: NGR_c18290, NGR_c18460, metH (NGR_c30540).

[Tyrosine biosynthesis, chorismate => HPP => tyrosine (module M00025, partly present)]
Step 1: Chorismate => Prephenate. Reaction R01715 (NGR_c32240), as in step 1 of module M00024.
Step 2: Prephenate => 3-(4-Hydroxyphenyl)pyruvate. Prephenate + NAD+ <=> 3-(4-Hydroxyphenyl)pyruvate + CO2 + NADH + H+ (R01728, EC 1.3.1.12). Catalysed by cyclohexadieny/prephenate dehydrogenase: tyrC.
Step 3: 3-(4-Hydroxyphenyl)pyruvate => L-Tyrosine. L-Tyrosine + 2-Oxoglutarate <=> 3-(4-Hydroxyphenyl)pyruvate + L-Glutamate (R00734, EC 2.6.1.1, 2.6.1.57, 2.6.1.9). Catalysed by aspartate aminotransferase: NGR_b01730, aatA1, aatA3, attA1, aatA2; histidinol-phosphate aminotransferase: NGR_a01000, NGR_c08100, hisC1, hisC2; aromatic-amino-acid transaminase: NGR_c36470.

[Isoleucine biosynthesis, pyruvate => 2-oxobutanoate (module M00535, partly present)]
Step 1: Pyruvate => (R)-2-Methylmalate. Reaction R07399. No gene is listed for this step.
Step 2: (R)-2-Methylmalate => 2-Methylmaleate. (R)-2-Methylmalate <=> 2-Methylmaleate + H2O (R03896, EC 4.2.1.35). Catalysed by 3-isopropylmalate/(R)-2-methylmalate dehydratase large subunit: leuC (NGR_c31400); 3-isopropylmalate/(R)-2-methylmalate dehydratase small subunit: leuD (NGR_c31560).
Step 3: 2-Methylmaleate => D-erythro-3-Methylmalate. 2-Methylmaleate + H2O <=> D-erythro-3-Methylmalate (R03898, EC 4.2.1.35). Catalysed by 3-isopropylmalate/(R)-2-methylmalate dehydratase large subunit: leuC; 3-isopropylmalate/(R)-2-methylmalate dehydratase small subunit: leuD.
Step 4: D-erythro-3-Methylmalate => 2-Oxobutanoate. 2-Oxobutanoate + CO2 + NADH + H+ <=> D-erythro-3-Methylmalate + NAD+ (R00994, EC 1.1.1.85). Catalysed by 3-isopropylmalate dehydrogenase: NGR_c06160, NGR_c25920, leuB (NGR_c33180).

[Further reactions]
N-Acetyl-L-citrulline => L-Citrulline. N-Acetyl-L-citrulline + H2O <=> Acetate + L-Citrulline (R09107, EC 3.5.1.16). Catalysed by acetylornithine deacetylase: NGR_b06380.
L-Threonine => 2-Oxobutanoate. L-Threonine <=> 2-Oxobutanoate + Ammonia (R00996, EC 4.3.1.19). Catalysed by threonine dehydratase: eutB (NGR_a01490), NGR_b06490, NGR_b06860, NGR_b19680, ilvA1 (NGR_b23270), ilvA2 (NGR_c14880), NGR_c28640.
L-Methionine => S-Adenosyl-L-methionine. Orthophosphate + Diphosphate + S-Adenosyl-L-methionine <=> ATP + L-Methionine + H2O (R00177, EC 2.5.1.6). Catalysed by S-adenosylmethionine synthetase: metK (NGR_c00480).
S-Adenosyl-L-homocysteine => S-Ribosyl-L-homocysteine. S-Adenosyl-L-homocysteine + H2O <=> S-Ribosyl-L-homocysteine + Adenine (R00194, EC 3.2.2.9). Catalysed by adenosylhomocysteine nucleosidase: NGR_c36530.
L-Arginine => L-Ornithine + Urea. L-Arginine + H2O <=> L-Ornithine + Urea (R00551, EC 3.5.3.1). Catalysed by arginase: arcA1 (NGR_c30820).
D-Fructose 1,6-bisphosphate <=> D-Glyceraldehyde 3-phosphate. D-Fructose 1,6-bisphosphate <=> Glycerone phosphate + D-Glyceraldehyde 3-phosphate (R01068, EC 4.1.2.13). Catalysed by fructose-bisphosphate aldolase, class I: fbaB (NGR_c28100); fructose-bisphosphate aldolase, class II: cbbA1 (NGR_b13730), cbbA2 (NGR_c06590).
L-Arogenate => L-Phenylalanine. L-Arogenate <=> L-Phenylalanine + H2O + CO2 (R00691, EC 4.2.1.51). Catalysed by prephenate dehydratase: pheA.
L-Serine + L-Homocysteine => L-Cystathionine. L-Serine + L-Homocysteine <=> L-Cystathionine + H2O (R01290, EC 4.2.1.22). Catalysed by cystathionine beta-synthase: conserved putative cysteine synthase (NGR_a00730), NGR_b03540.
D-Ribose 5-phosphate => 5-Phospho-alpha-D-ribose 1-diphosphate. ATP + D-Ribose 5-phosphate <=> AMP + 5-Phospho-alpha-D-ribose 1-diphosphate (R01049, EC 2.7.6.1). Catalysed by ribose-phosphate pyrophosphokinase: prsA (NGR_c22970).
L-Aspartate 4-semialdehyde => L-2,4-Diaminobutanoate. L-Glutamate + L-Aspartate 4-semialdehyde <=> 2-Oxoglutarate + L-2,4-Diaminobutanoate (R06977, EC 2.6.1.76). Catalysed by diaminobutyrate-2-oxoglutarate transaminase: bxrG (NGR_a01910).
Pyruvate => Oxaloacetate. ATP + Pyruvate + HCO3- <=> ADP + Orthophosphate + Oxaloacetate (R00344, EC 6.4.1.1). Catalysed by pyruvate carboxylase: NGR_c32860.
3-Methyl-2-oxobutanoic acid => alpha-Isopropylmalate. alpha-Isopropylmalate + CoA <=> Acetyl-CoA + 3-Methyl-2-oxobutanoic acid + H2O (R01213, EC 2.3.3.13). Catalysed by 2-isopropylmalate synthase: NGR_c08670, leuA (NGR_c23460).
alpha-Isopropylmalate => (2R,3S)-3-Isopropylmalate. (2R,3S)-3-Isopropylmalate <=> alpha-Isopropylmalate (R10170, EC 4.2.1.33). Catalysed by 3-isopropylmalate/(R)-2-methylmalate dehydratase large subunit: leuC; 3-isopropylmalate/(R)-2-methylmalate dehydratase small subunit: leuD.
(2R,3S)-3-Isopropylmalate => 4-Methyl-2-oxopentanoate. (2R,3S)-3-Isopropylmalate + NAD+ <=> 4-Methyl-2-oxopentanoate + CO2 + NADH + H+ (R10052, EC 1.1.1.85). Catalysed by 3-isopropylmalate dehydrogenase: NGR_c06160, NGR_c25920, leuB.
L-Aspartate <=> Oxaloacetate. L-Aspartate + 2-Oxoglutarate <=> Oxaloacetate + L-Glutamate (R00355, EC 2.6.1.1). Catalysed by aspartate aminotransferase: NGR_b01730, aatA1, aatA3, attA1, aatA2.
L-Aspartate => L-Asparagine. ATP + L-Aspartate + L-Glutamine + H2O <=> AMP + Diphosphate + L-Asparagine + L-Glutamate (R00578, EC 6.3.5.4). Catalysed by asparagine synthase (glutamine-hydrolysing): NGR_b11900, NGR_b19210.
L-Glutamate => L-Glutamine. ATP + L-Glutamate + Ammonia <=> ADP + Orthophosphate + L-Glutamine (R00253, EC 6.3.1.2). Catalysed by glutamine synthetase: glnII (NGR_b20670), glnA1 (NGR_c03210), glnT (NGR_c14410), glnA3 (NGR_c14740), glnA2 (NGR_c21450).
L-Glutamine => L-Glutamate. 2 L-Glutamate + NADP+ <=> L-Glutamine + 2-Oxoglutarate + NADPH + H+ (R00114, EC 1.4.1.13). Catalysed by glutamate synthase (NADPH) large chain: gltB1 (NGR_c28690); glutamate synthase (NADPH) small chain: gltB2 (NGR_c24760), gltD (NGR_c28680).
L-Threonine <=> Glycine. L-Threonine <=> Glycine + Acetaldehyde (R00751, EC 4.1.2.48). Catalysed by threonine aldolase: NGR_b06890, NGR_c28700.
Glycine <=> L-Serine. 5,10-Methylenetetrahydrofolate + Glycine + H2O <=> Tetrahydrofolate + L-Serine (R00945, EC 2.1.2.1). Catalysed by glycine hydroxymethyltransferase: glyA (NGR_c09570).
L-Serine => Pyruvate. L-Serine <=> Pyruvate + Ammonia (R00220, EC 4.3.1.17, 4.3.1.19). Catalysed by L-serine dehydratase: NGR_c12440; threonine dehydratase: eutB, NGR_b06490, NGR_b06860, NGR_b19680, ilvA1, ilvA2, NGR_c28640.
L-Ornithine => L-Proline. L-Ornithine <=> L-Proline + Ammonia (R00671, EC 4.3.1.12). Catalysed by ornithine cyclodeaminase: ocd1 (NGR_b18880).
(S)-1-Pyrroline-5-carboxylate => L-Proline. L-Proline + NAD+ <=> (S)-1-Pyrroline-5-carboxylate + NADH + H+ (R01248, EC 1.5.1.2). Catalysed by pyrroline-5-carboxylate reductase: proC2, proC1.
O-Phospho-L-serine => L-Cysteine. O-Phospho-L-serine + Hydrogen sulfide <=> L-Cysteine + Orthophosphate (R07274, EC 2.5.1.47). Catalysed by cysteine synthase: cysK2, cysK1.
L-Histidinol => L-Histidine. L-Histidinol + 2 NAD+ + H2O <=> L-Histidine + 2 NADH + 2 H+ (R01158, EC 1.1.1.23). Catalysed by histidinol dehydrogenase: hisD2.
L-Leucine <=> 4-Methyl-2-oxopentanoate. L-Leucine + 2-Oxoglutarate <=> 4-Methyl-2-oxopentanoate + L-Glutamate (R01090, EC 2.6.1.42). Catalysed by branched-chain amino acid aminotransferase: NGR_c07270, ilvE.

[Modules complete in this genome]
Valine/isoleucine biosynthesis, pyruvate => valine / 2-oxobutanoate => isoleucine (M00019)
Serine biosynthesis, glycerate-3P => serine (M00020)
Cysteine biosynthesis, serine => cysteine (M00021)
Shikimate pathway, phosphoenolpyruvate + erythrose-4P => chorismate (M00022)
Tryptophan biosynthesis, chorismate => tryptophan (M00023)
Phenylalanine biosynthesis, chorismate => phenylpyruvate => phenylalanine (M00024)
Histidine biosynthesis, PRPP => histidine (M00026)
Ornithine biosynthesis, glutamate => ornithine (M00028)
Tyrosine biosynthesis, chorismate => arogenate => tyrosine (M00040)
Citrate cycle, first carbon oxidation, oxaloacetate => 2-oxoglutarate (M00010)
Glycolysis, core module involving three-carbon compounds (M00002)
PRPP biosynthesis, ribose-5P => PRPP (M00005)
Pentose phosphate pathway, non-oxidative phase, fructose-6P => ribose-5P (M00007)
Proline biosynthesis, glutamate => proline (M00015)
Lysine biosynthesis, succinyl-DAP pathway, aspartate => lysine (M00016)
Threonine biosynthesis, aspartate => homoserine => threonine (M00018)
Isoleucine biosynthesis, threonine => 2-oxobutanoate => isoleucine (M00570)
Leucine biosynthesis, 2-oxoisovalerate => 2-oxoisocaproate (M00432)
Arginine biosynthesis, ornithine => arginine (M00844)
